Cardiolipin Biosynthesis CL(8:0/11:0/15:0/19:0) (SMP0226654)

Organism: Homo sapiens
Category: Metabolite Pathway / Metabolic

Description
Cardiolipin (CL) is an important component of the inner mitochondrial membrane where it constitutes about 20% of the total lipid composition. It is essential for the optimal function of numerous enzymes that are involved in mitochondrial energy metabolism (Wikipedia). Cardiolipin biosynthesis occurs mainly in the mitochondria, but there also exists an alternative synthesis route for CDP-diacylglycerol that takes place in the endoplasmic reticulum. This second route may supplement this pathway. All membrane-localized enzymes are coloured dark green in the image. First, dihydroxyacetone phosphate (or glycerone phosphate) from glycolysis is used by the cytosolic enzyme glycerol-3-phosphate dehydrogenase [NAD(+)] to synthesize sn-glycerol 3-phosphate. Second, the mitochondrial outer membrane enzyme glycerol-3-phosphate acyltransferase esterifies an acyl-group to the sn-1 position of sn-glycerol 3-phosphate to form 1-acyl-sn-glycerol 3-phosphate (lysophosphatidic acid or LPA). Third, the enzyme 1-acyl-sn-glycerol-3-phosphate acyltransferase converts LPA into phosphatidic acid (PA or 1,2-diacyl-sn-glycerol 3-phosphate) by esterifying an acyl-group to the sn-2 position of the glycerol backbone. PA is then transferred to the inner mitochondrial membrane to continue cardiolipin synthesis. Fourth, magnesium-dependent phosphatidate cytidylyltransferase catalyzes the conversion of PA into CDP-diacylglycerol. Fifth, CDP-diacylglycerol--glycerol-3-phosphate 3-phosphatidyltransferase synthesizes phosphatidylglycerophosphate (PGP). Sixth, phosphatidylglycerophosphatase and protein-tyrosine phosphatase dephosphorylates PGP to form phosphatidylglycerol (PG). Last, cardiolipin synthase catalyzes the synthesis of cardiolipin by transferring a phosphatidyl group from a second CDP-diacylglycerol to PG. It requires a divalent metal cation cofactor.

Proteins
Glycerol-3-phosphate dehydrogenase [NAD(+)], cytoplasmic (GPD1, P21695); 1-Acyl-sn-glycerol-3-phosphate acyltransferase epsilon (AGPAT5, Q9NUQ2); Phosphatidate cytidylyltransferase 2 (CDS2, O95674); CDP-diacylglycerol--glycerol-3-phosphate 3-phosphatidyltransferase, mitochondrial (PGS1, Q32NB8); Phosphatidylglycerophosphatase and protein-tyrosine phosphatase 1 (PTPMT1, Q8WUK0); Cardiolipin synthase (CRLS1, Q9UJA2); Glycerol-3-phosphate acyltransferase

Genes in the diagram
GPAM

Metabolites
Coenzyme A; Cytidine monophosphate; Cytidine triphosphate; Dihydroxyacetone phosphate; Glycerol 3-phosphate; Hydrogen Ion; LysoPA(8:0/0:0); NAD; NADH; Octanoyl-CoA; PG(16:0/16:0); Phosphate; Pyrophosphate; Undecanoyl-CoA; Water

Reactions among these elements
1. Dihydroxyacetone phosphate + NADH => Glycerol 3-phosphate + NAD; enzyme: Glycerol-3-phosphate dehydrogenase [NAD(+)], cytoplasmic (GPD1)
2. Octanoyl-CoA + Glycerol 3-phosphate => Coenzyme A + LysoPA(8:0/0:0); enzyme: Glycerol-3-phosphate acyltransferase (GPAM)

References
PMID 16678169, PMID 21173190, PMID 22409430, PMID 16460752, PMID 24549054, PMID 7772607, PMID 14702039, PMID 17974005